AGORA2 Helicobacter pylori R037c: Drug metabolism
Organism: Helicobacter pylori R037c
4 reactions and 1 gene.
Reactions are grouped by the subsystem they have in other AGORA2 strains.

1. Chloramphenicol Microbiota nitroreduction
   Chloramphenicol + H+ + NADPH ⇌ H2O + NADP+ + Nitrosochloramphenicol  (cytoplasm)
   Genes: 1145114.3.890.peg

2. Cytochrome Cbb3 oxidase (Ubiquinol), periplasmatic
   4 H+ [cytoplasm] + 0.5 O2 [cytoplasm] + Ubiquinol-8 [cytoplasm] → H2O [cytoplasm] + 4 H+ [periplasm] + Ubiquinone-8 [cytoplasm]

3. Clonazepam Microbiota nitroreduction
   Clonazepam + 3 H+ + 3 NADPH ⇌ 7-Aminoclonazepam + 2 H2O + 3 NADP+  (cytoplasm)
   Genes: 1145114.3.890.peg

4. Nitrazepam Microbiota nitroreduction
   3 H+ + 3 NADPH + Nitrazepam, Benzalin, Neozepam ⇌ 7-Amino Nitrozepam + 2 H2O + 3 NADP+  (cytoplasm)
   Genes: 1145114.3.890.peg